KBase model GCF_001314995.1: Valine, leucine and isoleucine biosynthesis
Organism: Bacteroides ovatus
9 reactions and 7 genes.
The model file names no subsystems; reactions are grouped by the subsystem or pathway that their identifiers have in BiGG, VMH, KEGG or MetaCyc, so a group may be only a fragment of its pathway.

- 2-Aceto-2-hydroxybutanoate <-> (R)-3-Hydroxy-3-methyl-2-oxopentanoate in the cytosol. (S)-2-Aceto-2-hydroxybutanoate:NADP+ oxidoreductase (isomerizing) (EC 1.1.1.86, 5.4.99.3), encoded by ilvC [Bovatus_RS10330].
- NADP + 2,3-Dihydroxy-3-methylvalerate <-> NADPH + H+ + (R)-3-Hydroxy-3-methyl-2-oxopentanoate in the cytosol. (R)-2,3-Dihydroxy-3-methylpentanoate:NADP+ oxidoreductase (isomerizing) (EC 1.1.1.86), encoded by ilvC [Bovatus_RS10330].
- Pyruvate + L-Valine <-> L-Alanine + 3-Methyl-2-oxobutanoate in the cytosol. L-Valine:pyruvate aminotransferase (EC 2.6.1.66), encoded by Bovatus_RS18675.
- H2O + Acetyl-CoA + 3-Methyl-2-oxobutanoate -> CoA + H+ + 2-Isopropylmalate in the cytosol. acetyl-CoA:3-methyl-2-oxobutanoate C-acetyltransferase (thioester-hydrolysing, carboxymethyl-forming) (EC 2.3.3.13, 4.1.3.12), encoded by Bovatus_RS09345.
- 2-Isopropylmalate <-> H2O + 2-Isopropylmaleate in the cytosol. 2-Isopropylmalate hydro-lyase (EC 4.2.1.33), encoded by leuD [Bovatus_RS09335] or leuC [Bovatus_RS09340] or (leuC [Bovatus_RS09340] and leuD [Bovatus_RS09335]).
- 3-Isopropylmalate <-> H2O + 2-Isopropylmaleate in the cytosol. 3-Isopropylmalate hydro-lyase (EC 4.2.1.33), encoded by leuD [Bovatus_RS09335] or leuC [Bovatus_RS09340] or (leuC [Bovatus_RS09340] and leuD [Bovatus_RS09335]).
- NAD + 3-Isopropylmalate <-> NADH + H+ + 2-isopropyl-3-oxosuccinate in the cytosol. 3-Isopropylmalate:NAD+ oxidoreductase (EC 1.1.1.85), encoded by leuB [Bovatus_RS09325].
- 2,3-Dihydroxy-3-methylvalerate -> H2O + 3MOP in the cytosol. (R)-2,3-Dihydroxy-3-methylpentanoate hydro-lyase (EC 4.2.1.9), encoded by ilvD [Bovatus_RS10350].
- NADP + 2,3-Dihydroxy-isovalerate <-> NADPH + H+ + 2-Oxo-3-hydroxyisovalerate in the cytosol. (R)-2,3-Dihydroxy-3-methylbutanoate:NADP+ oxidoreductase (isomerizing) (EC 1.1.1.86), encoded by ilvC [Bovatus_RS10330].

Genes: Bovatus_RS09345, ilvC, Bovatus_RS18675, leuD, leuC, leuB, ilvD